# Cardiolipin Biosynthesis CL(12:0/i-12:0/13:0/13:0) (SMP0267013)

Organism: Mus musculus
Category: Metabolite Pathway / Metabolic

## Summary
Cardiolipin (CL) is an important component of the inner mitochondrial membrane where it constitutes about 20% of the total lipid composition. It is essential for the optimal function of numerous enzymes that are involved in mitochondrial energy metabolism (Wikipedia). Cardiolipin biosynthesis occurs mainly in the mitochondria, but there also exists an alternative synthesis route for CDP-diacylglycerol that takes place in the endoplasmic reticulum. This second route may supplement this pathway. All membrane-localized enzymes are coloured dark green in the image. First, dihydroxyacetone phosphate (or glycerone phosphate) from glycolysis is used by the cytosolic enzyme glycerol-3-phosphate dehydrogenase [NAD(+)] to synthesize sn-glycerol 3-phosphate. Second, the mitochondrial outer membrane enzyme glycerol-3-phosphate acyltransferase esterifies an acyl-group to the sn-1 position of sn-glycerol 3-phosphate to form 1-acyl-sn-glycerol 3-phosphate (lysophosphatidic acid or LPA). Third, the enzyme 1-acyl-sn-glycerol-3-phosphate acyltransferase converts LPA into phosphatidic acid (PA or 1,2-diacyl-sn-glycerol 3-phosphate) by esterifying an acyl-group to the sn-2 position of the glycerol backbone. PA is then transferred to the inner mitochondrial membrane to continue cardiolipin synthesis. Fourth, magnesium-dependent phosphatidate cytidylyltransferase catalyzes the conversion of PA into CDP-diacylglycerol. Fifth, CDP-diacylglycerol--glycerol-3-phosphate 3-phosphatidyltransferase synthesizes phosphatidylglycerophosphate (PGP). Sixth, phosphatidylglycerophosphatase and protein-tyrosine phosphatase dephosphorylates PGP to form phosphatidylglycerol (PG). Last, cardiolipin synthase catalyzes the synthesis of cardiolipin by transferring a phosphatidyl group from a second CDP-diacylglycerol to PG. It requires a divalent metal cation cofactor.

## References
PMID 3027100, PMID 3755721, PMID 3015943, PMID 1721057, PMID 16682971, PMID 16141072